MGYG000308428.gff (ParkinsonLab/ChickenGIT_modeling): toluene degradation to benzoate
Organism: an organism or community that the file does not name
8 reactions and 2 genes.

1. 4-hydroxybenzaldehyde:NAD+ oxidoreductase, EC 1.2.1.28
   H2O + NAD + p-Hydroxybenzaldehyde <-> 2 H+ + NADH + 4-Hydroxybenzoate  (cytosol)
   Genes: MGYG000308428_58_14042_15469

2. Benzaldehyde:NAD+ oxidoreductase, EC 1.2.1.28
   H2O + NAD + Benzaldehyde <-> 2 H+ + NADH + Benzoate  (cytosol)
   Genes: MGYG000308428_58_14042_15469

3. Phenylethylalcohol:NAD+ oxidoreductase, EC 1.1.1.1
   NAD + 2-phenylethanol <-> H+ + NADH + alpha-Tolualdehyde  (cytosol)
   Genes: MGYG000308428_51_13287_14435

4. 4-Hydroxyphenylethanol:NAD+ oxidoreductase, EC 1.1.1.1
   NAD + Tyrosol <-> H+ + NADH + 4-Hydroxyphenylacetaldehyde  (cytosol)
   Genes: MGYG000308428_51_13287_14435

5. p-Methylbenzaldehyde:NADP+ oxidoreductase, EC 1.2.1.28
   H2O + NADP + p-Tolualdehyde <-> 2 H+ + NADPH + Toluate  (cytosol)
   Genes: MGYG000308428_58_14042_15469

6. rxn03934, EC 1.2.1.28
   H2O + NADP + o-Tolualdehyde <-> 2 H+ + NADPH + o-Toluate  (cytosol)
   Genes: MGYG000308428_58_14042_15469

7. rxn03935, EC 1.2.1.28
   H2O + NADP + m-Tolualdehyde <-> 2 H+ + NADPH + m-toluate  (cytosol)
   Genes: MGYG000308428_58_14042_15469

8. 3-hydroxybenzaldehyde:NAD+ oxidoreductase, EC 1.2.1.28
   H2O + NAD + 3-Hydroxybenzaldehyde <-> 2 H+ + NADH + 3-Hydroxybenzoate  (cytosol)
   Genes: MGYG000308428_58_14042_15469

Genes: MGYG000308428_58_14042_15469, MGYG000308428_51_13287_14435